Pathway: Phenylalanine metabolism - Hydrogenophaga sp. PAMC20947
KEGG pathway hyc00360
Organism: Hydrogenophaga sp. PAMC20947 (Prokaryotes > Bacteria > Betaproteobacteria > Hydrogenophaga)
The steps and any description are KEGG's general ones. This genome's genes are matched to them by orthology.
Class: Metabolism > Amino acid metabolism

[Phenylacetate degradation, phenylaxetate => acetyl-CoA/succinyl-CoA (module M00878, partly present)]
1) Phenylacetic acid => Phenylacetyl-CoA. ATP + Phenylacetic acid + CoA <=> AMP + Diphosphate + Phenylacetyl-CoA (R02539, EC 6.2.1.30). Catalysed by phenylacetate-CoA ligase: paaF (E5678_20750).
2) Phenylacetyl-CoA => 2-(1,2-Epoxy-1,2-dihydrophenyl)acetyl-CoA. Phenylacetyl-CoA + Oxygen + NADPH + H+ <=> 2-(1,2-Epoxy-1,2-dihydrophenyl)acetyl-CoA + H2O + NADP+ (R09838, EC 1.14.13.149). Catalysed by ring-1,2-phenylacetyl-CoA epoxidase subunit PaaA: paaA (E5678_13880); ring-1,2-phenylacetyl-CoA epoxidase subunit PaaB: E5678_13885; ring-1,2-phenylacetyl-CoA epoxidase subunit PaaC: paaI (E5678_13890); ring-1,2-phenylacetyl-CoA epoxidase subunit PaaD: paaJ (E5678_13895); ring-1,2-phenylacetyl-CoA epoxidase subunit PaaE: E5678_13900.
3) 2-(1,2-Epoxy-1,2-dihydrophenyl)acetyl-CoA <=> 2-Oxepin-2(3H)-ylideneacetyl-CoA (R09837, EC 5.3.3.18). Catalysed by 2-(1,2-epoxy-1,2-dihydrophenyl)acetyl-CoA isomerase: E5678_07625, E5678_20740.
4) 2-Oxepin-2(3H)-ylideneacetyl-CoA => 3-Oxo-5,6-dehydrosuberyl-CoA semialdehyde. Reaction R09836. No gene is listed for this step.
5) 3-Oxo-5,6-dehydrosuberyl-CoA semialdehyde => 3-Oxo-5,6-dehydrosuberyl-CoA. Reaction R09820. No gene is listed for this step.
6) 3-Oxo-5,6-dehydrosuberyl-CoA => 5-Carboxy-2-pentenoyl-CoA. 3-Oxo-5,6-dehydrosuberyl-CoA + CoA <=> 5-Carboxy-2-pentenoyl-CoA + Acetyl-CoA (R09839, EC 2.3.1.223). Catalysed by 2-(1,2-epoxy-1,2-dihydrophenyl)acetyl-CoA isomerase: E5678_07625, E5678_20740.
7) 5-Carboxy-2-pentenoyl-CoA => (3S)-3-Hydroxyadipyl-CoA. 5-Carboxy-2-pentenoyl-CoA + H2O <=> (3S)-3-Hydroxyadipyl-CoA (R06942, EC 4.2.1.17). Catalysed by enoyl-CoA hydratase: E5678_20735.
8) (3S)-3-Hydroxyadipyl-CoA => 3-Oxoadipyl-CoA. (3S)-3-Hydroxyadipyl-CoA + NAD+ <=> 3-Oxoadipyl-CoA + NADH + H+ (R06941, EC 1.1.1.157). Catalysed by 3-hydroxybutyryl-CoA dehydrogenase: E5678_04310, E5678_05695, E5678_19835.
9) 3-Oxoadipyl-CoA => Succinyl-CoA. Reaction R00829. No gene is listed for this step.

[Further reactions]
- trans-3-Hydroxycinnamate => trans-2,3-Dihydroxycinnamate. trans-3-Hydroxycinnamate + Oxygen + NADH + H+ <=> trans-2,3-Dihydroxycinnamate + H2O + NAD+ (R06787, EC 1.14.13.127). Catalysed by 3-(3-hydroxy-phenyl)propionate hydroxylase: E5678_13120, E5678_21190.
- 3-(3-Hydroxyphenyl)propanoic acid => 3-(2,3-Dihydroxyphenyl)propanoate. 3-(3-Hydroxyphenyl)propanoic acid + Oxygen + NADH + H+ <=> 3-(2,3-Dihydroxyphenyl)propanoate + H2O + NAD+ (R06786, EC 1.14.13.127). Catalysed by 3-(3-hydroxy-phenyl)propionate hydroxylase: E5678_13120, E5678_21190.
- Phenylacetyl-CoA => Phenylacetic acid. Phenylacetyl-CoA + H2O <=> Phenylacetic acid + CoA (R09840, EC 3.1.2.-). Catalysed by acyl-CoA thioesterase: paaI (E5678_20745).
- Phenylpyruvate <=> L-Phenylalanine. L-Phenylalanine + 2-Oxoglutarate <=> Phenylpyruvate + L-Glutamate (R00694, EC 2.6.1.57, 2.6.1.9). Catalysed by histidinol-phosphate aminotransferase: E5678_06890, hisC (E5678_07325), E5678_12210; aromatic-amino-acid transaminase: E5678_06605.
- D-Phenylalanine => Phenylpyruvate. D-Phenylalanine + H2O + Quinone <=> Phenylpyruvate + Ammonia + Hydroquinone (R01374, EC 1.4.5.1). Catalysed by D-amino-acid dehydrogenase: E5678_02200, E5678_16795.
- Phenylpyruvate => 2-Hydroxyphenylacetate. Phenylpyruvate + Oxygen <=> 2-Hydroxyphenylacetate + CO2 (R01372, EC 1.13.11.27). Catalysed by 4-hydroxyphenylpyruvate dioxygenase: hppD (E5678_14250).
- D-Phenylalanine <=> Phenylpyruvate. D-Phenylalanine + 2-Oxoglutarate <=> Phenylpyruvate + D-Glutamate (R01582, EC 2.6.1.21). Catalysed by D-alanine transaminase: E5678_15295.
- 2-Phenylacetamide => Phenylacetic acid. 2-Phenylacetamide + H2O <=> Phenylacetic acid + Ammonia (R02540, EC 3.5.1.4). Catalysed by amidase: E5678_03375, E5678_16575.
- L-Phenylalanine => 2-Phenylacetamide. L-Phenylalanine + Oxygen <=> 2-Phenylacetamide + CO2 (R00698, EC 1.11.1.21). Catalysed by catalase-peroxidase: katG (E5678_15500).
- L-Phenylalanine => L-Tyrosine. Tetrahydrobiopterin + L-Phenylalanine + Oxygen <=> Dihydrobiopterin + L-Tyrosine + H2O (R01795, EC 1.14.16.1). Catalysed by phenylalanine-4-hydroxylase: E5678_14255.

[Compounds on the reference map, across all species]
Pyruvate; Acetyl-CoA; Succinate; L-Phenylalanine; L-Tyrosine; Acetaldehyde; Succinyl-CoA; Fumarate; Phenylpyruvate; trans-Cinnamate; Benzoyl-CoA; Phenylacetyl-CoA; 2-Hydroxy-2,4-pentadienoate; Phenylacetaldehyde; 4-Hydroxyphenylacetate; 3-(2-Hydroxyphenyl)propanoate; trans-2-Hydroxycinnamate; alpha-Oxo-benzeneacetic acid; 3-Oxoadipyl-CoA; D-Phenylalanine; 2-Phenylacetamide; 2-Hydroxy-3-phenylpropenoate; N-Acetyl-L-phenylalanine; 4-Hydroxy-2-oxopentanoate; 3-(2,3-Dihydroxyphenyl)propanoate; Phenylacetylglutamine; 2-Hydroxy-6-oxonona-2,4-diene-1,9-dioate; Phenethylamine; 3-Hydroxyphenylacetate; Phenylacetylglycine; Phenyllactate; Phenylpropanoate; 2-Hydroxyphenylacetate; Phenylethyl alcohol; 2,6-Dihydroxyphenylacetate; Phenylacetic acid; 3-(3-Hydroxyphenyl)propanoic acid; cis-3-(Carboxy-ethyl)-3,5-cyclo-hexadiene-1,2-diol; trans-3-Hydroxycinnamate; cis-3-(3-Carboxyethenyl)-3,5-cyclohexadiene-1,2-diol; trans-2,3-Dihydroxycinnamate; 2-Hydroxy-6-ketononatrienedioate; 5-Carboxy-2-pentenoyl-CoA; (3S)-3-Hydroxyadipyl-CoA; Phenylglyoxylyl-CoA; 3-Oxo-5,6-dehydrosuberyl-CoA; 3-Oxo-5,6-dehydrosuberyl-CoA semialdehyde; 2-Oxepin-2(3H)-ylideneacetyl-CoA; 2-(1,2-Epoxy-1,2-dihydrophenyl)acetyl-CoA; Polyporic acid; Ascocorynin

[Related pathways]
- Glycolysis / Gluconeogenesis; Citrate cycle (TCA cycle); Tyrosine metabolism; Benzoate degradation; Phenylalanine, tyrosine and tryptophan biosynthesis; Styrene degradation
